One subsystem of 132 (SBRG/bigg_models), a genome-scale metabolic model of an organism or community that the file does not name: 176 reactions and 149 genes.

1. 3-hydroxycinnamate hydroxylase, EC 1.14.13.127
   3-hydroxycinnamic acid + O2 + Nicotinamide adenine dinucleotide - reduced + H+ → H2O + Nicotinamide adenine dinucleotide + 2,3-dihydroxicinnamic acid  (cytosol)
   Genes: ECED1_0375

2. 2,3-dihydroxycinnamate 1,2-dioxygenase, EC 1.13.11.16
   O2 + 2,3-dihydroxicinnamic acid → 2-hydroxy-6-ketononatrienedioate + H+  (cytosol)
   Genes: ECED1_0376

3. 2-hydroxy-6-ketononotrienedioate hydrolase, EC 3.7.1.14
   H2O + 2-hydroxy-6-ketononatrienedioate → H+ + Fumarate + 2-Oxopent-4-enoate  (cytosol)
   Genes: ECED1_0377

4. 2-oxopent-4-enoate hydratase, EC 4.2.1.80
   2-Oxopent-4-enoate + H2O → 4-Hydroxy-2-oxopentanoate  (cytosol)
   Genes: ECED1_0378

5. 4-hydroxy-2-oxopentanoate aldolase, EC 4.1.2, 4.1.2.n4, 4.1.3.39
   4-Hydroxy-2-oxopentanoate → Pyruvate + Acetaldehyde  (cytosol)
   Genes: ECED1_0380

6. Aldehyde dehydrogenase (acetaldehyde, NADP), EC 1.2.1.-, 1.2.1.4, 1.2.1.5
   H2O + Acetaldehyde + Nicotinamide adenine dinucleotide phosphate → Nicotinamide adenine dinucleotide phosphate - reduced + 2 H+ + Acetate  (cytosol)
   Genes: ECED1_4273

7. 2-dehydro-3-deoxy-6-phosphogalactonate aldolase, EC 4.1.2.21, 4.1.2.55
   2-Dehydro-3-deoxy-D-galactonate 6-phosphate ⇌ Pyruvate + Glyceraldehyde 3-phosphate  (cytosol)
   Genes: ECED1_4384

8. Tagatose-bisphosphate aldolase, EC 4.1.2.40
   D-Tagatose 1,6-biphosphate ⇌ Dihydroxyacetone phosphate + Glyceraldehyde 3-phosphate  (cytosol)
   Genes: ECED1_3794 and ECED1_3801

9. L-fuculose 1-phosphate aldolase, EC 4.1.2.17
   L-Fuculose 1-phosphate ⇌ Dihydroxyacetone phosphate + L-Lactaldehyde  (cytosol)
   Genes: ECED1_3191 or ECED1_3253

10. Glycerol-3-phosphate dehydrogenase (NADP), EC 1.1.1.94
   Glycerol 3-phosphate + Nicotinamide adenine dinucleotide phosphate ⇌ Nicotinamide adenine dinucleotide phosphate - reduced + H+ + Dihydroxyacetone phosphate  (cytosol)
   Genes: ECED1_4294

11. Rhamnulose-1-phosphate aldolase, EC 4.1.2.19
   L-Rhamnulose 1-phosphate ⇌ L-Lactaldehyde + Dihydroxyacetone phosphate  (cytosol)
   Genes: ECED1_4603

12. Lactaldehyde dehydrogenase, EC 1.2.1.22
   L-Lactaldehyde + H2O + Nicotinamide adenine dinucleotide → Nicotinamide adenine dinucleotide - reduced + 2 H+ + L-Lactate  (cytosol)
   Genes: ECED1_1573

13. Lacaldehyde reductase (S-propane-1,2-diol forming), EC 1.1.1.77
   H+ + Nicotinamide adenine dinucleotide - reduced + L-Lactaldehyde ⇌ Nicotinamide adenine dinucleotide + (S)-Propane-1,2-diol  (cytosol)
   Genes: ECED1_3252

14. Methylisocitrate lyase, EC 4.1.3.30
   methylisocitrate ⇌ Pyruvate + Succinate  (cytosol)
   Genes: ECED1_0364

15. Propanoyl-CoA: succinate CoA-transferase, EC 2.8.3.1
   Propanoyl-CoA + Succinate → Propionate (n-C3:0) + Succinyl-CoA  (cytosol)
   Genes: scpA

16. Acetate-CoA ligase (ADP-forming), EC 6.2.1.13
   ATP + Propionate (n-C3:0) + Coenzyme A → ADP + Phosphate + Propanoyl-CoA  (cytosol)
   Genes: ECED1_4797

17. 2-methylcitrate synthase, EC 2.3.3.5
   Propanoyl-CoA + H2O + Oxaloacetate → H+ + 2-Methylcitrate + Coenzyme A  (cytosol)
   Genes: ECED1_0365

18. 2-methylcitrate dehydratase, EC 4.2.1.79
   2-Methylcitrate → H2O + cis-2-Methylaconitate  (cytosol)
   Genes: ECED1_0366

19. 2-methylisocitrate dehydratase, EC 4.2.1.99
   cis-2-Methylaconitate + H2O ⇌ methylisocitrate  (cytosol)
   Genes: ECED1_0122

20. Phosphate acetyltransferase, EC 2.3.1.222, 2.3.1.8
   Phosphate + Propanoyl-CoA → Coenzyme A + Propanoyl phosphate  (cytosol)
   Genes: ECED1_2761

21. Propionate kinase, EC 2.7.2.15
   ADP + Propanoyl phosphate ⇌ ATP + Propionate (n-C3:0)  (cytosol)
   Genes: ECED1_3780

22. Methylmalonyl-CoA mutase
   Succinyl-CoA → (S)-Methylmalonyl-CoA  (cytosol)
   Genes: scpA

23. Methylmalonyl-CoA mutase, EC 5.4.99.2
   Succinyl-CoA → R Methylmalonyl CoA  (cytosol)
   Genes: scpA

24. 3-(3-hydroxy-phenyl)propionate hydroxylase, EC 1.14.13.127
   H+ + Nicotinamide adenine dinucleotide - reduced + O2 + 3-(3-hydroxy-phenyl)propionate → Nicotinamide adenine dinucleotide + H2O + 3-(2,3-Dihydroxyphenyl)propanoate  (cytosol)
   Genes: ECED1_0375

25. 2,3-dihydroxypheylpropionate 1,2-dioxygenase, EC 1.13.11.16
   O2 + 3-(2,3-Dihydroxyphenyl)propanoate → H+ + 2-Hydroxy-6-oxonona-2,4-diene-1,9-dioate  (cytosol)
   Genes: ECED1_0376

26. 2-hydroxy-6-ketonona-2,4-dienedioic acid hydrolase, EC 3.7.1.14
   2-Hydroxy-6-oxonona-2,4-diene-1,9-dioate + H2O → H+ + 2-Oxopent-4-enoate + Succinate  (cytosol)
   Genes: ECED1_0377

27. Arabinose-5-phosphate isomerase, EC 5.3.1.13
   D-Ribulose 5-phosphate ⇌ D-Arabinose 5-phosphate  (cytosol)
   Genes: ECED1_3855 or ECED1_3157

28. Alpha-amylase
   1,4-alpha-D-glucan → Maltohexaose  (cytosol)
   Genes: ECED1_2192

29. Amylomaltase (maltohexaose), EC 2.4.1.25
   Maltohexaose + Maltose → D-Glucose + Maltoheptaose  (cytosol)
   Genes: ECED1_4077

30. D-glucose O-acetyltransferase, EC 2.3.1.79
   Acetyl-CoA + D-Glucose ⇌ Coenzyme A + 6-Acetyl-D-glucose  (cytosol)
   Genes: ECED1_0482

31. Xylose isomerase, EC 5.3.1.5
   D-Glucose ⇌ D-Fructose  (cytosol)
   Genes: ECED1_4250

32. Hexokinase (D-fructose:ATP), EC 2.7.1.1, 2.7.1.4
   ATP + D-Fructose → ADP + D-Fructose 6-phosphate + H+  (cytosol)
   Genes: ECED1_0417

33. Allulose 6-phosphate epimerase, EC 5.1.3, 5.1.3.-
   Allulose 6-phosphate ⇌ D-Fructose 6-phosphate  (cytosol)
   Genes: ECED1_4819

34. D-fructose 6-phosphate phosphatase
   D-Fructose 6-phosphate + H2O → D-Fructose + Phosphate  (cytosol)
   Genes: ECED1_0786

35. Mannitol-1-phosphate 5-dehydrogenase, EC 1.1.1.17
   Nicotinamide adenine dinucleotide + D-Mannitol 1-phosphate ⇌ Nicotinamide adenine dinucleotide - reduced + D-Fructose 6-phosphate + H+  (cytosol)
   Genes: ECED1_4282

36. Mannose-6-phosphate isomerase, EC 5.3.1.8
   D-Mannose 6-phosphate ⇌ D-Fructose 6-phosphate  (cytosol)
   Genes: ECED1_1812

37. Sorbitol-6-phosphate dehydrogenase, EC 1.1.1.140
   Nicotinamide adenine dinucleotide + D-Sorbitol 6-phosphate ⇌ H+ + Nicotinamide adenine dinucleotide - reduced + D-Fructose 6-phosphate  (cytosol)
   Genes: ECED1_3154

38. Maltodextrin glucosidase (maltoheptaose), EC 3.2.1.20
   H2O + Maltoheptaose → Maltohexaose + D-Glucose  (cytosol)
   Genes: ECED1_0426

39. Maltodextrin glucosidase (maltohexaose), EC 3.2.1.20
   Maltohexaose + H2O → D-Glucose + Maltopentaose  (cytosol)
   Genes: ECED1_0426

40. Amylomaltase (maltopentaose), EC 2.4.1.25
   Maltose + Maltopentaose → Maltohexaose + D-Glucose  (cytosol)
   Genes: ECED1_4077

41. Maltodextrin phosphorylase (maltohexaose), EC 2.4.1.1
   Maltohexaose + Phosphate ⇌ D-Glucose 1-phosphate + Maltopentaose  (cytosol)
   Genes: ECED1_4078

42. Maltodextrin phosphorylase (maltopentaose), EC 2.4.1.1
   Phosphate + Maltopentaose ⇌ Maltotetraose + D-Glucose 1-phosphate  (cytosol)
   Genes: ECED1_4078

43. Maltodextrin phosphorylase (maltoheptaose), EC 2.4.1.1
   Phosphate + Maltoheptaose ⇌ D-Glucose 1-phosphate + Maltohexaose  (cytosol)
   Genes: ECED1_4078

44. Phosphoglucomutase, EC 5.4.2.2, 5.4.2.5, 5.4.2.8
   D-Glucose 1-phosphate ⇌ D-Glucose 6-phosphate  (cytosol)
   Genes: ECED1_3144 or ECED1_0670

45. Alpha,alpha-trehalose-phosphate synthase (UDP-forming), EC 2.4.1.15
   D-Glucose 6-phosphate + UDPglucose → UDP + alpha,alpha'-Trehalose 6-phosphate + H+  (cytosol)
   Genes: ECED1_2162

46. Trehalose-6-phosphate hydrolase, EC 3.2.1.122, 3.2.1.93
   alpha,alpha'-Trehalose 6-phosphate + H2O → D-Glucose + D-Glucose 6-phosphate  (cytosol)
   Genes: ECED1_5094

47. Trehalose-phosphatase, EC 3.1.3.12
   H2O + alpha,alpha'-Trehalose 6-phosphate → Trehalose + Phosphate  (cytosol)
   Genes: ECED1_2163

48. Alpha,alpha-trehalase, EC 3.2.1.28
   H2O + Trehalose → 2 D-Glucose  (cytosol)
   Genes: ECED1_4197

49. UDPglucose--hexose-1-phosphate uridylyltransferase, EC 2.7.7.12
   UDPglucose + alpha-D-Galactose 1-phosphate ⇌ D-Glucose 1-phosphate + UDPgalactose  (cytosol)
   Genes: ECED1_0719

50. UDPglucose 4-epimerase, EC 5.1.3.2
   UDPglucose ⇌ UDPgalactose  (cytosol)
   Genes: ECED1_0720

51. Amylomaltase (maltotetraose), EC 2.4.1.25
   Maltotetraose + Maltose → D-Glucose + Maltopentaose  (cytosol)
   Genes: ECED1_4077

52. Maltodextrin glucosidase (maltopentaose), EC 3.2.1.20, 3.2.1.74
   H2O + Maltopentaose → Maltotetraose + D-Glucose  (cytosol)
   Genes: ECED1_0426

53. Maltodextrin glucosidase (maltotetraose)
   H2O + Maltotetraose → Maltotriose + D-Glucose  (cytosol)
   Genes: ECED1_0426

54. Amylomaltase (maltotriose), EC 2.4.1.25
   Maltose + Maltotriose → Maltotetraose + D-Glucose  (cytosol)
   Genes: ECED1_4077

55. Maltodextrin glucosidase (maltotriose), EC 3.2.1.20
   H2O + Maltotriose → Maltose + D-Glucose  (cytosol)
   Genes: ECED1_0426

56. Maltose O-acetyltransferase, EC 2.3.1.79
   Maltose + Acetyl-CoA ⇌ Acetyl-maltose + Coenzyme A  (cytosol)
   Genes: ECED1_0482

57. Alpha-amylase (periplasm)
   1,4-alpha-D-glucan → Maltohexaose  (periplasm)
   Genes: ECED1_4259

58. Arbutin 6-phosphate glucohydrolase, EC 3.2.1.86
   Arbutin 6-phosphate + H2O → D-Glucose 6-phosphate + Hydroquinone  (cytosol)
   Genes: ECED1_3360

59. Acetyl-CoA:acetoacetyl-CoA transferase, EC 2.8.3.8, 2.8.3.9
   Acetoacetate + Acetyl-CoA → Acetoacetyl-CoA + Acetate  (cytosol)
   Genes: ECED1_2687 and ECED1_2688

60. N-acetylmuramate 6-phosphate hydrolase, EC 4.2.1.126
   N-acetylmuramate 6-phosphate + H2O → D-Lactate + N-Acetyl-D-glucosamine 6-phosphate  (cytosol)
   Genes: ECED1_2870

61. N-acetylglucosamine-6-phosphate deacetylase, EC 3.5.1.25
   H2O + N-Acetyl-D-glucosamine 6-phosphate → Acetate + D-Glucosamine 6-phosphate  (cytosol)
   Genes: ECED1_0658

62. Glucosamine-6-phosphate deaminase, EC 3.5.99.6
   H2O + D-Glucosamine 6-phosphate → Ammonium + D-Fructose 6-phosphate  (cytosol)
   Genes: ECED1_0659

63. N-acetylmannosamine 6-phosphate epimerase, EC 5.1.3.9
   N-Acetyl-D-mannosamine 6-phosphate ⇌ N-Acetyl-D-glucosamine 6-phosphate  (cytosol)
   Genes: ECED1_3874

64. N-Acetylneuraminate lyase, EC 4.1.3.3
   N-Acetylneuraminate → Pyruvate + N-Acetyl-D-mannosamine  (cytosol)
   Genes: ECED1_3876

65. N-acetyl-D-mannosamine kinase, EC 2.7.1.60
   ATP + N-Acetyl-D-mannosamine → ADP + H+ + N-Acetyl-D-mannosamine 6-phosphate  (cytosol)
   Genes: ECED1_3873

66. Adenosine hydrolase, EC 3.2.2.1, 3.2.2.7, 3.2.2.8
   H2O + Adenosine → Adenine + D-Ribose  (cytosol)
   Genes: ECED1_0027

67. Ribokinase, EC 2.7.1.15
   ATP + D-Ribose → ADP + H+ + alpha-D-Ribose 5-phosphate  (cytosol)
   Genes: ECED1_4442

68. Phosphopentomutase, EC 5.4.2, 5.4.2.2, 5.4.2.7
   alpha-D-Ribose 1-phosphate ⇌ alpha-D-Ribose 5-phosphate  (cytosol)
   Genes: ECED1_4038 or ECED1_5254

69. Ribose 5-phosphate phosphatase
   H2O + alpha-D-Ribose 5-phosphate → Phosphate + D-Ribose  (cytosol)
   Genes: ECED1_0786

70. Alcohol dehydrogenase (glycerol), EC 1.1.1.21, 1.1.1.72
   H+ + Nicotinamide adenine dinucleotide - reduced + D-Glyceraldehyde ⇌ Glycerol + Nicotinamide adenine dinucleotide  (cytosol)
   Genes: ECED1_0384

71. Glycerol dehydrogenase, EC 1.1.1.6
   Glycerol + Nicotinamide adenine dinucleotide → H+ + Nicotinamide adenine dinucleotide - reduced + Dihydroxyacetone  (cytosol)
   Genes: ECED1_4651

72. Dihydroxyacetone phosphotransferase, EC 2.7.1.121
   Dihydroxyacetone + Phosphoenolpyruvate → Dihydroxyacetone phosphate + Pyruvate  (cytosol)
   Genes: ECED1_1348 and ECED1_1347 and ECED1_1346 and ECED1_2859 and ECED1_2860

73. Glycerol kinase, EC 2.7.1.30
   ATP + Glycerol → ADP + H+ + Glycerol 3-phosphate  (cytosol)
   Genes: ECED1_4628

74. Glycerol-3-phosphatase, EC 3.1.3.2, 3.1.3.21
   H2O + Glycerol 3-phosphate → Glycerol + Phosphate  (cytosol)
   Genes: ECED1_0786

75. Aldehyde dehydrogenase (propanal, NADP)
   H2O + Propanal + Nicotinamide adenine dinucleotide phosphate → Nicotinamide adenine dinucleotide phosphate - reduced + 2 H+ + Propionate (n-C3:0)  (cytosol)
   Genes: ECED1_4273

76. Aldehyde dehydrogenase (butanal, NAD)
   Butanal + H2O + Nicotinamide adenine dinucleotide → Nicotinamide adenine dinucleotide - reduced + 2 H+ + Butyrate (n-C4:0)  (cytosol)

77. Acetyl-CoA:butyrate-CoA transferase, EC 2.8.3.8
   Butyrate (n-C4:0) + Acetyl-CoA → Butanoyl-CoA + Acetate  (cytosol)
   Genes: ECED1_2687 and ECED1_2688

78. Allose kinase, EC 2.7.1.55
   ATP + D-Allose → ADP + H+ + D-Allose 6-phosphate  (cytosol)
   Genes: ECED1_4818

79. Allose 6-phosphate isomerase, EC 5.3.1.6
   D-Allose 6-phosphate ⇌ Allulose 6-phosphate  (cytosol)
   Genes: ECED1_4824

80. Allantoate amidohydrolase, EC 3.5.3.9
   Allantoate + 2 H2O + 2 H+ → (-)-Ureidoglycolate + 2 Ammonium + CO2  (cytosol)
   Genes: ECED1_0535

81. Ureidoglycolate dehydrogenase, EC 1.1.1.154, 1.1.1.350
   (-)-Ureidoglycolate + Nicotinamide adenine dinucleotide → H+ + Nicotinamide adenine dinucleotide - reduced + Oxalureate  (cytosol)
   Genes: ECED1_0536

82. Altronate hydrolase, EC 4.2.1.7
   D-Altronate → H2O + 2-Dehydro-3-deoxy-D-gluconate  (cytosol)
   Genes: ECED1_3758

83. 2-dehydro-3-deoxygluconokinase, EC 2.7.1.178, 2.7.1.45
   ATP + 2-Dehydro-3-deoxy-D-gluconate → ADP + H+ + 2-Dehydro-3-deoxy-D-gluconate 6-phosphate  (cytosol)
   Genes: ECED1_4204

84. L-arabinose isomerase, EC 5.3.1.4, 5.3.1.5
   L-Arabinose ⇌ L-Ribulose  (cytosol)
   Genes: ECED1_0061

85. L-ribulokinase (L-ribulose), EC 2.7.1.16
   ATP + L-Ribulose → ADP + H+ + L-Ribulose 5-phosphate  (cytosol)
   Genes: ECED1_0062

86. L-ribulose-phosphate 4-epimerase, EC 5.1.3.4
   L-Ribulose 5-phosphate ⇌ D-Xylulose 5-phosphate  (cytosol)
   Genes: ECED1_5048 or ECED1_4272 or ECED1_0060

87. L-ascorbate 6-phosphate lactonase, EC 3.1.1, 3.1.1.-
   H2O + L-ascorbate-6-phosphate → H+ + 3-keto-L-gulonate-6-phosphate  (cytosol)
   Genes: ECED1_4979

88. 3-keto-L-gulonate 6-phosphate decarboxylase, EC 4.1.1.85
   3-keto-L-gulonate-6-phosphate + H+ → CO2 + L-Xylulose 5-phosphate  (cytosol)
   Genes: ECED1_4983 or ECED1_4270

89. L-xylulose 5-phosphate 3-epimerase, EC 5.-.-.-, 5.1.3.22
   L-Xylulose 5-phosphate → L-Ribulose 5-phosphate  (cytosol)
   Genes: ECED1_5047

90. Cytidine hydrolase, EC 3.2.2.3, 3.2.2.8
   H2O + Cytidine → Cytosine + D-Ribose  (cytosol)
   Genes: ECED1_2610 or ECED1_0641 or ECED1_0027

91. 2,3-diaminopropionate amonnia lyase, EC 4.3.1.15
   H2O + 2,3-diaminopropionate → Pyruvate + 2 Ammonium  (cytosol)
   Genes: ECED1_3331

92. Diacetylchitobiose-6-phosphate hydrolase
   H2O + diacetylchitobiose-6-phosphate → N-Acetyl-D-glucosamine 6-phosphate + N-Acetyl-D-glucosamine  (cytosol)
   Genes: ECED1_1936

93. Dihydropteridine reductase, EC 1.5.1.34
   3 H+ + Nicotinamide adenine dinucleotide phosphate - reduced + 6,7-Dihydropteridine → 5,6,7,8-tetrahydropteridine + Nicotinamide adenine dinucleotide phosphate  (cytosol)
   Genes: ECED1_0570 Closed in the default model.

94. Dihydropteridine reductase (NADH), EC 1.5.1.34
   3 H+ + Nicotinamide adenine dinucleotide - reduced + 6,7-Dihydropteridine → 5,6,7,8-tetrahydropteridine + Nicotinamide adenine dinucleotide  (cytosol)
   Genes: ECED1_0570 Closed in the default model.

95. 2,5-diketo-D-gluconate reductase
   Nicotinamide adenine dinucleotide phosphate - reduced + H+ + 2,5-diketo-D-gluconate → 2-Dehydro-L-gulonate + Nicotinamide adenine dinucleotide phosphate  (cytosol)
   Genes: ECED1_0212 or ECED1_3662

96. 2-Dehydro-L-gulonate reductase to gluconate (NADH)
   H+ + Nicotinamide adenine dinucleotide - reduced + 2-Dehydro-L-gulonate → D-Gluconate + Nicotinamide adenine dinucleotide  (cytosol)
   Genes: ECED1_4238

97. 5-dehydro-D-gluconate reductase, EC 1.1.1, 1.1.1.69
   H+ + Nicotinamide adenine dinucleotide phosphate - reduced + 5-Dehydro-D-gluconate ⇌ Nicotinamide adenine dinucleotide phosphate + D-Gluconate  (cytosol)
   Genes: ECED1_5120

98. Gluconokinase, EC 2.7.1.12
   ATP + D-Gluconate → ADP + H+ + 6-Phospho-D-gluconate  (cytosol)
   Genes: ECED1_5122 or ECED1_4111

99. 2-Dehydro-L-gulonate reductase to gluconate (NADPH)
   Nicotinamide adenine dinucleotide phosphate - reduced + H+ + 2-Dehydro-L-gulonate → D-Gluconate + Nicotinamide adenine dinucleotide phosphate  (cytosol)
   Genes: ECED1_4238

100. 2-dehydro-L-gulonate reductase (NADH)
   H+ + Nicotinamide adenine dinucleotide - reduced + 2-Dehydro-L-gulonate → L-Idonate + Nicotinamide adenine dinucleotide  (cytosol)
   Genes: ECED1_4238

101. L-idonate 5-dehydrogenase, EC 1.1.1.264, 1.1.1.366
   H+ + Nicotinamide adenine dinucleotide - reduced + 5-Dehydro-D-gluconate ⇌ L-Idonate + Nicotinamide adenine dinucleotide  (cytosol)
   Genes: ECED1_5121

102. 2-dehydro-L-gulonate reductase (NADPH)
   Nicotinamide adenine dinucleotide phosphate - reduced + H+ + 2-Dehydro-L-gulonate → L-Idonate + Nicotinamide adenine dinucleotide phosphate  (cytosol)
   Genes: ECED1_4238

103. 2,5-diketo-D-gluconate reductase (NADH)
   H+ + 2,5-diketo-D-gluconate + Nicotinamide adenine dinucleotide - reduced → Nicotinamide adenine dinucleotide + 5-Dehydro-D-gluconate  (cytosol)
   Genes: ECED1_4238

104. L-indonate 5-dehydrogenase (NADP), EC 1.1.1.264
   H+ + Nicotinamide adenine dinucleotide phosphate - reduced + 5-Dehydro-D-gluconate → L-Idonate + Nicotinamide adenine dinucleotide phosphate  (cytosol)
   Genes: ECED1_5121

105. 2,5-diketo-D-gluconate reductase (NADPH), EC 1.1.1, 1.1.1.215
   H+ + Nicotinamide adenine dinucleotide phosphate - reduced + 2,5-diketo-D-gluconate → 5-Dehydro-D-gluconate + Nicotinamide adenine dinucleotide phosphate  (cytosol)
   Genes: ECED1_4238

106. 2,3 dioxo-L-gulonate reductase, EC 1.1.1.130
   H+ + Nicotinamide adenine dinucleotide - reduced + 2,3-Dioxo-L-gulonate → Nicotinamide adenine dinucleotide + 3-Dehydro-L-gulonate  (cytosol)
   Genes: ECED1_4263

107. 3-keto-L-gulonate kinase, EC 2.7.1.53
   ATP + 3-Dehydro-L-gulonate → ADP + H+ + 3-keto-L-gulonate-6-phosphate  (cytosol)
   Genes: ECED1_4269

108. D(-)-tartrate dehydratase, EC 4.2.1.81
   D-tartrate → H2O + Oxaloacetate  (cytosol)
   Genes: ECED1_1811

109. L-fucose isomerase, EC 5.3.1.3
   L-Fucose ⇌ L-fuculose  (cytosol)
   Genes: ECED1_3255

110. L-fuculokinase, EC 2.7.1.51
   ATP + L-fuculose → ADP + H+ + L-Fuculose 1-phosphate  (cytosol)
   Genes: ECED1_3256

111. Fructose-1-phosphate kinase, EC 2.7.1.56
   D-Fructose 1-phosphate + ATP → H+ + D-Fructose 1,6-bisphosphate + ADP  (cytosol)
   Genes: ECED1_2616

112. Glycerol-2-phosphate phosphatase, EC 3.1.3.19
   H2O + Glycerol 2-phosphate → Phosphate + Glycerol  (cytosol)
   Genes: ECED1_2964

113. Glycerol 2-phosphate phosphatase (periplasmic), EC 3.1.3.19
   Glycerol 2-phosphate + H2O → Phosphate + Glycerol  (periplasm)
   Genes: ECED1_4780

114. Galactarate dehydratase, EC 4.2.1.42
   D-Galactarate → H2O + 5-Dehydro-4-deoxy-D-glucarate  (cytosol)
   Genes: ECED1_3790

115. 5-dehydro-4-deoxyglucarate aldolase, EC 4.1.2.20
   5-Dehydro-4-deoxy-D-glucarate → Pyruvate + 2-Hydroxy-3-oxopropanoate  (cytosol)
   Genes: ECED1_3787

116. Tartronate semialdehyde reductase, EC 1.1.1, 1.1.1.60
   H+ + Nicotinamide adenine dinucleotide - reduced + 2-Hydroxy-3-oxopropanoate ⇌ (R)-Glycerate + Nicotinamide adenine dinucleotide  (cytosol)
   Genes: ECED1_0529 or ECED1_3786

117. L-galactonate oxidoreductase, EC 1.1.1.
   Nicotinamide adenine dinucleotide + L-Galactonate → H+ + Nicotinamide adenine dinucleotide - reduced + D-Tagaturonate  (cytosol)
   Genes: ECED1_5226

118. Glucuronate isomerase (D-galacturonate), EC 5.3.1.12
   D-Galacturonate ⇌ D-Tagaturonate  (cytosol)
   Genes: ECED1_3759

119. Tagaturonate reductase, EC 1.1.1.58
   D-Altronate + Nicotinamide adenine dinucleotide ⇌ H+ + Nicotinamide adenine dinucleotide - reduced + D-Tagaturonate  (cytosol)
   Genes: ECED1_1653

120. Galactonate dehydratase, EC 4.2.1.140, 4.2.1.6
   D-Galactonate → H2O + 2-Dehydro-3-deoxy-D-galactonate  (cytosol)
   Genes: ECED1_4383

121. 2-dehydro-3-deoxygalactonokinase, EC 2.7.1.178, 2.7.1.58
   2-Dehydro-3-deoxy-D-galactonate + ATP → ADP + 2-Dehydro-3-deoxy-D-galactonate 6-phosphate + H+  (cytosol)
   Genes: ECED1_4385

122. Aldose-1-epimerase, EC 5.1.3.3
   beta D-Galactose → D-Galactose  (periplasm)
   Genes: ECED1_0717

123. A-galactosidase (melibiose), EC 3.2.1.22
   H2O + Melibiose → D-Galactose + D-Glucose  (cytosol)
   Genes: ECED1_4853

124. Galactokinase, EC 2.7.1.6
   ATP + D-Galactose ⇌ ADP + H+ + alpha-D-Galactose 1-phosphate  (cytosol)
   Genes: ECED1_2391 or ECED1_0718

125. Glucarate dehydratase, EC 4.2.1.40
   D-Glucarate → 5-Dehydro-4-deoxy-D-glucarate + H2O  (cytosol)
   Genes: ECED1_3241 or ECED1_3240

126. Glucuronate isomerase (D-glucuronate), EC 5.3.1.12
   D-Glucuronate ⇌ D-Fructuronate  (cytosol)
   Genes: ECED1_3759

127. Mannonate oxidoreductase, EC 1.1.1.57
   D-Mannonate + Nicotinamide adenine dinucleotide ⇌ H+ + Nicotinamide adenine dinucleotide - reduced + D-Fructuronate  (cytosol)
   Genes: ECED1_5205

128. Hydroxypyruvate reductase (NADH), EC 1.1.1.26, 1.1.1.29, 1.1.1.81
   H+ + Nicotinamide adenine dinucleotide - reduced + Hydroxypyruvate → (R)-Glycerate + Nicotinamide adenine dinucleotide  (cytosol)
   Genes: ECED1_1177 or ECED1_4238

129. Hydroxypyruvate reductase (NADPH), EC 1.1.1, 1.1.1.79, 1.1.1.81
   Nicotinamide adenine dinucleotide phosphate - reduced + H+ + Hydroxypyruvate → (R)-Glycerate + Nicotinamide adenine dinucleotide phosphate  (cytosol)
   Genes: ECED1_1177 or ECED1_4238

130. Acetyl-CoA:hexanoate-CoA transferase, EC 2.8.3.8
   Hexanoate (n-C6:0) + Acetyl-CoA → Hexanoyl-CoA (n-C6:0CoA) + Acetate  (cytosol)
   Genes: ECED1_2687 and ECED1_2688

131. B-galactosidase, EC 3.2.1.108, 3.2.1.23
   H2O + Lactose → D-Galactose + D-Glucose  (cytosol)
   Genes: ECED1_0372

132. B-galactosidase, EC 3.2.1.108, 3.2.1.23
   Lactose + H2O → D-Galactose + D-Glucose  (periplasm)
   Genes: ECED1_2576

133. Lyxose isomerase, EC 5.3.1.-
   L-Lyxose → L-Xylulose  (cytosol)
   Genes: ECED1_4604

134. L-xylulokinase, EC 2.7.1.53
   L-Xylulose + ATP → ADP + L-Xylulose 5-phosphate + H+  (cytosol)
   Genes: ECED1_0062 or ECED1_4269

135. Malate decarboxylating oxidoreductase (decarboxylating), EC 1.1.1.83
   D-Malate + Nicotinamide adenine dinucleotide → CO2 + Nicotinamide adenine dinucleotide - reduced + Pyruvate  (cytosol)
   Genes: dmlA

136. D-mannonate hydrolyase, EC 4.2.1.8
   D-Mannonate → H2O + 2-Dehydro-3-deoxy-D-gluconate  (cytosol)
   Genes: ECED1_5204

137. 2-Oxobutanoate formate lyase, EC 2.3.1, 2.3.1.54
   2-Oxobutanoate + Coenzyme A → Formate + Propanoyl-CoA  (cytosol)
   Genes: ((ECED1_0929 and ECED1_3779) and ECED1_3010) or (ECED1_0929 and ECED1_3779) or (ECED1_0929 and ECED1_3779)

138. Formyl-CoA Transferase, EC 2.8.3.16
   Oxalate + Formyl-CoA ⇌ Formate + Oxalyl-CoA  (cytosol)
   Genes: ECED1_2821

139. Oxalyl-CoA decarboxylase, EC 4.1.1.8
   H+ + Oxalyl-CoA → Formyl-CoA + CO2  (cytosol)
   Genes: ECED1_2820

140. Phosphoglycolate phosphatase, EC 3.1.3.18
   2-Phosphoglycolate + H2O → Phosphate + Glycolate  (cytosol)
   Genes: ECED1_4043

141. Phytase (periplasm)
   6 H2O + myo-Inositol hexakisphosphate → 6 Phosphate + myo-Inositol  (periplasm)
   Genes: ECED1_1064

142. Phosphomannomutase, EC 5.4.2.8
   D-Mannose 1-phosphate ⇌ D-Mannose 6-phosphate  (cytosol)
   Genes: ECED1_2394

143. Mannose 6-phosphate phosphatase
   H2O + D-Mannose 6-phosphate → Phosphate + D-Mannose  (cytosol)
   Genes: ECED1_0786

144. Hexokinase (D-mannose:ATP), EC 2.7.1.1, 2.7.1.7
   ATP + D-Mannose → ADP + H+ + D-Mannose 6-phosphate  (cytosol)

145. Phosphopentomutase 2 (deoxyribose), EC 5.4.2.7
   2-Deoxy-D-ribose 1-phosphate ⇌ 2-Deoxy-D-ribose 5-phosphate  (cytosol)
   Genes: ECED1_5254

146. Deoxyribose-phosphate aldolase, EC 4.1.2.4
   2-Deoxy-D-ribose 5-phosphate → Acetaldehyde + Glyceraldehyde 3-phosphate  (cytosol)
   Genes: ECED1_5252

147. Ribose 1-phosphokinase
   ATP + alpha-D-Ribose 1-phosphate → ADP + H+ + D-Ribose 1,5-bisphosphate  (cytosol)

148. Ribose-1,5-bisphosphokinase, EC 2.7.4.23
   ATP + D-Ribose 1,5-bisphosphate → 5-Phospho-alpha-D-ribose 1-diphosphate + ADP  (cytosol)
   Genes: ECED1_4829

149. Ribose 5-phosphate phosphatase
   H2O + alpha-D-Ribose 5-phosphate → D-Ribose + Phosphate  (periplasm)
   Genes: ECED1_4780

150. L-rhamnose isomerase, EC 5.3.1.14
   L-Rhamnose ⇌ L-Rhamnulose  (cytosol)
   Genes: ECED1_4604

151. Rhamnulokinase, EC 2.7.1.5
   L-Rhamnulose + ATP → H+ + ADP + L-Rhamnulose 1-phosphate  (cytosol)
   Genes: ECED1_4605

152. L(+)-tartrate dehydratase, EC 4.2.1.32
   L-tartrate → H2O + Oxaloacetate  (cytosol)
   Genes: ECED1_3730 and ECED1_3731

153. Taurine dioxygenase, EC 1.14.11.17
   O2 + Taurine + 2-Oxoglutarate → H+ + Sulfite + CO2 + Aminoacetaldehyde + Succinate  (cytosol)
   Genes: ECED1_0395

154. UDP-N-acetyl-D-galactosamine pyrophosphohydrolase (periplasm), EC 3.6.1.45
   H2O + UDP-N-acetyl-D-galactosamine → N-Acetyl-D-galactosamine 1-phosphate + UMP + 2 H+  (periplasm)
   Genes: ECED1_0504

155. N-acetyl-D-galactosamine 1-phosphatase (periplasm), EC 3.1.3.10
   H2O + N-Acetyl-D-galactosamine 1-phosphate → Phosphate + N-Acetyl-D-galactosamine  (periplasm)

156. UDP-N-acetyl-D-glucosamine pyrophosphohydrolase (periplasm), EC 3.6.1.45
   UDP-N-acetyl-D-glucosamine + H2O → N-Acetyl-D-glucosamine 1-phosphate + 2 H+ + UMP  (periplasm)
   Genes: ECED1_0504

157. N-acetyl-D-glucosamine 1-phosphatase (periplasm), EC 3.1.3.10
   H2O + N-Acetyl-D-glucosamine 1-phosphate → Phosphate + N-Acetyl-D-glucosamine  (periplasm)

158. UDPgalactose pyrophosphohydrolase, EC 3.6.1.45
   UDPgalactose + H2O → UMP + 2 H+ + alpha-D-Galactose 1-phosphate  (periplasm)
   Genes: ECED1_0504

159. UDPglucose pyrophosphohydrolase, EC 3.6.1.45, 3.6.1.8, 3.6.1.9
   UDPglucose + H2O → D-Glucose 1-phosphate + 2 H+ + UMP  (periplasm)
   Genes: ECED1_0504

160. UDP-D-glucuronate pyrophosphohydrolase (periplasm)
   UDP-D-glucuronate + H2O → D-Glucuronate 1-phosphate + UMP + 2 H+  (periplasm)
   Genes: ECED1_0504

161. Glucuronate 1-phosphate phosphatase (periplasm)
   H2O + D-Glucuronate 1-phosphate → D-Glucuronate + Phosphate  (periplasm)

162. Uridine hydrolase, EC 3.2.2.3
   H2O + Uridine → Uracil + D-Ribose  (cytosol)
   Genes: ECED1_2610 or ECED1_0641 or ECED1_0027

163. Xylose isomerase, EC 5.3.1.5
   D-Xylose ⇌ D-Xylulose  (cytosol)
   Genes: ECED1_4250

164. Xylulokinase, EC 2.7.1.17
   ATP + D-Xylulose → ADP + H+ + D-Xylulose 5-phosphate  (cytosol)
   Genes: ECED1_0062 or ECED1_4249

165. Ketoinositol reductase
   myo-Inositol + Nicotinamide adenine dinucleotide phosphate ⇌ Nicotinamide adenine dinucleotide phosphate - reduced + 2-Inosose + H+  (cytosol)
   Genes: ECED1_0315 or ECED1_0304

166. 2-Inosose dehydratase, EC 4.2.1.44
   2-Inosose → H2O + D-2,3-Diketo 4-deoxy-epi-inositol  (cytosol)
   Genes: ECED1_0303

167. Deoxyribokinase, EC 2.7.1.15
   2-Deoxy-D-ribose + ATP → ADP + 2-Deoxy-D-ribose 5-phosphate + H+  (cytosol)
   Genes: ECED1_0326

168. D Tagatose 1 phosphate kinase
   D-Tagatose-1-phosphate + ATP → ADP + D-Tagatose 1,6-biphosphate + H+  (cytosol)
   Genes: ECED1_1926

169. ARGD
   H2O + L-Arginine → Ammonium + L-Citrulline  (cytosol)
   Genes: ECED1_5105

170. Chitobiose-6-phosphate hydrolase
   H2O + chitobiose-6-phosphate → N-Acetyl-D-glucosamine + N-Acetyl-D-glucosamine 6-phosphate  (cytosol)
   Genes: ECED1_1936 Closed in the default model.

171. Salicin hydrolase, EC 3.2.1.21
   Salicin + H2O → 2 Hydroxymethyl phenol + D-Glucose  (cytosol)
   Genes: ECED1_1661

172. Cellobiose hydrolase, EC 3.2.1.86
   Cellobiose 6 phosphate → D-Glucose + D-Glucose 6-phosphate  (cytosol)
   Genes: ECED1_1661

173. Cellobiose hydrolase, EC 3.2.1.21, 3.2.1.74
   Cellobiose → 2 D-Glucose  (cytosol)
   Genes: ECED1_1661

174. L-fucose isomerase, EC 5.3.1.3
   D-Arabinose ⇌ D-Ribulose  (cytosol)
   Genes: ECED1_3255

175. Galactosamine-6-phosphate isomerase
   N Acetyl D galactosamine 6 phosphate → D-Tagatose 6-phosphate  (cytosol)
   Genes: ECED1_3805

176. Phosphofructokinase, EC 2.7.1.11, 2.7.1.144, 2.7.1.56
   ATP + D-Tagatose 6-phosphate → ADP + H+ + D-Tagatose 1,6-biphosphate  (cytosol)
   Genes: ECED1_4618

Subsystem: Alternate Carbon Metabolism